One subsystem of Pseudomonas_E_qingdaonensis_S29_bc29__testmultiplegenomes.RAST.fbamodel (TheMEMOLab/SalmonMicrobialGenomeAtlas_SMGA), a genome-scale metabolic model of an organism or community that the file does not name: 18 reactions and 18 genes.
The model file names no subsystems; reactions are grouped by the subsystem or pathway that their identifiers have in BiGG, VMH, KEGG or MetaCyc, so a group may be only a fragment of its pathway.

1. phosphoenolpyruvate D arabinose 5 phosphate C 1 carboxyvinyltransferase phosphate hydrolysing 2 carboxy 2 oxoethyl forming, EC 2.5.1.55, 4.1.2.16
   H2O + Phosphoenolpyruvate + D-Arabinose5-phosphate -> Phosphate + 3-Deoxy-D-manno-octulosonate8-phosphate  (cytosol_0)
   Genes: Pseudomonas_E_qingdaonensis_S29_bc29__testmultiplegenomes.RAST.CDS.3279

2. 3-Deoxy-D-manno-octulosonate-8-phosphate 8-phosphohydrolase, EC 3.1.3.45
   H2O + 3-Deoxy-D-manno-octulosonate8-phosphate -> Phosphate + KDO  (cytosol_0)
   Genes: Pseudomonas_E_qingdaonensis_S29_bc29__testmultiplegenomes.RAST.CDS.3524

3. CTP:3-deoxy-D-manno-octulosonate cytidylyltransferase, EC 2.7.7.38
   CTP + KDO -> PPi + H+ + CMP-KDO  (cytosol_0)
   Genes: Pseudomonas_E_qingdaonensis_S29_bc29__testmultiplegenomes.RAST.CDS.407

4. CMP 3 deoxy D manno oct 2 ulosonate KDO lipid IVA 3 deoxy D manno oct 2 ulosonate transferase, EC 2.4.99.13
   CMP-KDO + KDO-lipid IV(A) <-> CMP + H+ + kdo2-lipid iva  (cytosol_0)
   Genes: Pseudomonas_E_qingdaonensis_S29_bc29__testmultiplegenomes.RAST.CDS.4226 or Pseudomonas_E_qingdaonensis_S29_bc29__testmultiplegenomes.RAST.CDS.4227

5. Endotoxin Synthesis (lauroyl transferase), EC 2.3.1.-, 2.3.1.241
   kdo2-lipid iva + Dodecanoyl-ACP -> Lauroyl-KDO2-lipid IV(A) + ACP  (cytosol_0)
   Genes: Pseudomonas_E_qingdaonensis_S29_bc29__testmultiplegenomes.RAST.CDS.4735 or Pseudomonas_E_qingdaonensis_S29_bc29__testmultiplegenomes.RAST.CDS.246

6. Endotoxin Synthesis (myristoyl transferase), EC 2.3.1.-
   Myristoyl-ACP + Lauroyl-KDO2-lipid IV(A) -> kdo2-lipid a + ACP  (cytosol_0)
   Genes: unknown gene

7. CMP 3 deoxy D manno oct 2 ulosonate lipid IVA 3 deoxy D manno oct 2 ulosonate transferase, EC 2.4.99.12
   CMP-KDO + Lipid IV(A) <-> CMP + H+ + KDO-lipid IV(A)  (cytosol_0)
   Genes: Pseudomonas_E_qingdaonensis_S29_bc29__testmultiplegenomes.RAST.CDS.4226 or Pseudomonas_E_qingdaonensis_S29_bc29__testmultiplegenomes.RAST.CDS.4227

8. 3 Hydroxytetradecanoly acyl carrier protein UDP N acetyl glucosamine 3 O 3 hydroxytetradecanoyltransferase, EC 2.3.1.129
   UDP-N-acetylglucosamine + H+ + HMA -> UDP-3-O-(beta-hydroxymyristoyl)-N-acetylglucosamine + ACP  (cytosol_0)
   Genes: (Pseudomonas_E_qingdaonensis_S29_bc29__testmultiplegenomes.RAST.CDS.3289 or Pseudomonas_E_qingdaonensis_S29_bc29__testmultiplegenomes.RAST.CDS.3287 or Pseudomonas_E_qingdaonensis_S29_bc29__testmultiplegenomes.RAST.CDS.3288) or Pseudomonas_E_qingdaonensis_S29_bc29__testmultiplegenomes.RAST.CDS.421

9. UDP 3 O 3R 3 hydroxymyristoyl N acetylglucosamine amidohydrolase, EC 3.5.1.108
   H2O + UDP-3-O-(beta-hydroxymyristoyl)-N-acetylglucosamine <-> Acetate + UDP-3-O-(beta-hydroxymyristoyl)-D-glucosamine  (cytosol_0)
   Genes: Pseudomonas_E_qingdaonensis_S29_bc29__testmultiplegenomes.RAST.CDS.6058

10. 3R 3 hydroxymyristoyl acyl carrier protein UDP 3 O 3R 3 hydroxymyristoyl alpha D glucosamine N acetyltransferase, EC 2.3.1.191
   UDP-3-O-(beta-hydroxymyristoyl)-D-glucosamine + HMA -> UDP-2,3-bis(3-hydroxytetradecanoyl)glucosamine + ACP  (cytosol_0)
   Genes: Pseudomonas_E_qingdaonensis_S29_bc29__testmultiplegenomes.RAST.CDS.3291

11. UDP 2 3 bis3 hydroxytetradecanoylglucosamine 2 3 bis 3 hydroxytetradecanoyl alpha D glucosaminyl 1 phosphate 2 3 bis3 hydroxytetradecanoyl glucosaminyltransferase, EC 2.4.1.182
   UDP-2,3-bis(3-hydroxytetradecanoyl)glucosamine + Lipid X <-> UDP + Lipid A disaccharide  (cytosol_0)
   Genes: Pseudomonas_E_qingdaonensis_S29_bc29__testmultiplegenomes.RAST.CDS.3286

12. ATP 2 3 2 3 tetrakis3 hydroxytetradecanoyl D glucosaminyl beta D 1 6 glucosaminyl alpha phosphate 4 O phosphotransferase, EC 2.7.1.130
   ATP + Lipid A disaccharide -> ADP + H+ + Lipid IV(A)  (cytosol_0)
   Genes: Pseudomonas_E_qingdaonensis_S29_bc29__testmultiplegenomes.RAST.CDS.405

13. UDP 2 3 bis3R 3 hydroxymyristoyl alpha D glucosamine 2 3 bis3R 3 hydroxymyristoyl beta D glucosaminyl 1 phosphate phosphohydrolase, EC 3.6.1.54
   H2O + UDP-2,3-bis(3-hydroxytetradecanoyl)glucosamine -> 2 H+ + UMP + Lipid X  (cytosol_0)
   Genes: Pseudomonas_E_qingdaonensis_S29_bc29__testmultiplegenomes.RAST.CDS.2473

14. D glycero beta D manno heptose 7 phosphate aldose ketose isomerase, EC 5.3.1.28
   Sedoheptulose7-phosphate -> D-Glycero-D-manno-heptose7-phosphate  (cytosol_0)
   Genes: unknown gene

15. ATP D glycero beta D manno heptose 7 phosphate 1 phosphotransferase, EC 2.7.1.167
   ATP + D-Glycero-D-manno-heptose7-phosphate -> ADP + H+ + D-Glycero-D-manno-heptose1-7-bisphosphate  (cytosol_0)
   Genes: Pseudomonas_E_qingdaonensis_S29_bc29__testmultiplegenomes.RAST.CDS.4234 or Pseudomonas_E_qingdaonensis_S29_bc29__testmultiplegenomes.RAST.CDS.4234

16. D glycero beta D manno heptose 1 7 bisphosphate 7 phosphohydrolase, EC 3.1.3.82
   H2O + D-Glycero-D-manno-heptose1-7-bisphosphate -> Phosphate + D-Glycero-D-manno-heptose1-phosphate  (cytosol_0)
   Genes: Pseudomonas_E_qingdaonensis_S29_bc29__testmultiplegenomes.RAST.CDS.4742

17. ATP D glycero beta D manno heptose 1 phosphate adenylyltransferase, EC 2.7.7.70
   ATP + D-Glycero-D-manno-heptose1-phosphate -> PPi + ADP-D-glycero-D-manno-heptose  (cytosol_0)
   Genes: Pseudomonas_E_qingdaonensis_S29_bc29__testmultiplegenomes.RAST.CDS.4234 or Pseudomonas_E_qingdaonensis_S29_bc29__testmultiplegenomes.RAST.CDS.4234

18. ADP-D-glycero-D-manno-heptose 6-epimerase, EC 5.1.3.20
   ADP-D-glycero-D-manno-heptose -> ADP-L-glycero-D-manno-heptose  (cytosol_0)
   Genes: unknown gene

Genes: Pseudomonas_E_qingdaonensis_S29_bc29__testmultiplegenomes.RAST.CDS.405, Pseudomonas_E_qingdaonensis_S29_bc29__testmultiplegenomes.RAST.CDS.3279, Pseudomonas_E_qingdaonensis_S29_bc29__testmultiplegenomes.RAST.CDS.4234, Pseudomonas_E_qingdaonensis_S29_bc29__testmultiplegenomes.RAST.CDS.3524, Pseudomonas_E_qingdaonensis_S29_bc29__testmultiplegenomes.RAST.CDS.4742, Pseudomonas_E_qingdaonensis_S29_bc29__testmultiplegenomes.RAST.CDS.3286, Pseudomonas_E_qingdaonensis_S29_bc29__testmultiplegenomes.RAST.CDS.3291, Pseudomonas_E_qingdaonensis_S29_bc29__testmultiplegenomes.RAST.CDS.6058, Pseudomonas_E_qingdaonensis_S29_bc29__testmultiplegenomes.RAST.CDS.407, Pseudomonas_E_qingdaonensis_S29_bc29__testmultiplegenomes.RAST.CDS.4735, Pseudomonas_E_qingdaonensis_S29_bc29__testmultiplegenomes.RAST.CDS.246, Pseudomonas_E_qingdaonensis_S29_bc29__testmultiplegenomes.RAST.CDS.4226, Pseudomonas_E_qingdaonensis_S29_bc29__testmultiplegenomes.RAST.CDS.4227, Pseudomonas_E_qingdaonensis_S29_bc29__testmultiplegenomes.RAST.CDS.3289, Pseudomonas_E_qingdaonensis_S29_bc29__testmultiplegenomes.RAST.CDS.3287, Pseudomonas_E_qingdaonensis_S29_bc29__testmultiplegenomes.RAST.CDS.3288, Pseudomonas_E_qingdaonensis_S29_bc29__testmultiplegenomes.RAST.CDS.421, Pseudomonas_E_qingdaonensis_S29_bc29__testmultiplegenomes.RAST.CDS.2473

Subsystem: Lipopolysaccharide biosynthesis